Fatty acid biosynthesis in Faecalicoccus pleomorphus (metagenomic species pangenome msp_0831)
Subsystem of Gut microbiome atlas model msp_0831, a genome-scale metabolic model of Faecalicoccus pleomorphus (metagenomic species pangenome msp_0831). It holds 33 reactions.
The model file names no subsystems; reactions are grouped by the subsystem or pathway that their identifiers have in BiGG, VMH, KEGG or MetaCyc, so a group may be only a fragment of its pathway.

reaction | equation | compartment | EC | gene rule | PMID
Acetyl-CoA:carbon-dioxide ligase (ADP-forming) | ATP + Acetyl-CoA + H2CO3 <-> ADP + Phosphate + H+ + Malonyl-CoA | cytosol | 6.4.1.2 | - | -
malonyl-ACP:[acyl-carrier-protein] transferase | Malonyl-CoA + ACP <-> CoA + Malonyl-acyl-carrierprotein- | cytosol | 2.3.1.0, 2.3.1.39, 2.3.1.85, 2.3.1.86 | - | -
Octanoyl-[acyl-carrier protein]:malonyl-[acyl-carrier-protein] | H+ + Octanoyl-ACP + Malonyl-acyl-carrierprotein- -> CO2 + 3-oxodecanoyl-acp + ACP | cytosol | 2.3.1.41, 2.3.1.85, 2.3.1.86, 2.3.1.179, 2.3.1.180 | - | -
(3R)-3-Hydroxydecanoyl-[acyl-carrier-protein]:NADP+ oxidoreductase | NADPH + H+ + 3-oxodecanoyl-acp -> NADP + (R)-3-Hydroxydecanoyl-[acyl-carrier protein] | cytosol | 1.1.1.100, 2.3.1.85, 2.3.1.86 | - | -
(3R)-3-Hydroxybutanoyl-[acyl-carrier-protein] hydro-lyase | (R)-3-Hydroxydecanoyl-[acyl-carrier protein] <-> H2O + (2E)-Decenoyl-[acp] | cytosol | 2.3.1.85, 2.3.1.86, 4.2.1.58, 4.2.1.60, 4.2.1.61 | - | -
Decanoyl-[acyl-carrier protein]:malonyl-CoA | NADH + H+ + (2E)-Decenoyl-[acp] -> NAD + Decanoyl-ACP | cytosol | 1.3.1.9, 2.3.1.86 | - | -
Decanoyl-[acyl-carrier protein]:malonyl-[acyl-carrier-protein] | H+ + Decanoyl-ACP + Malonyl-acyl-carrierprotein- -> CO2 + 3-oxododecanoyl-acp + ACP | cytosol | 2.3.1.41, 2.3.1.85, 2.3.1.86, 2.3.1.179, 2.3.1.180 | - | -
(3R)-3-Hydroxydodecanoyl-[acyl-carrier-protein]:NADP+ oxidoreductase | NADPH + H+ + 3-oxododecanoyl-acp -> NADP + D-3-Hydroxydodecanoyl-[acp] | cytosol | 1.1.1.100, 2.3.1.85, 2.3.1.86 | - | -
(3R)-3-Hydroxybutanoyl-[acyl-carrier-protein] hydro-lyase | D-3-Hydroxydodecanoyl-[acp] <-> H2O + (2E)-Dodecenoyl-[acp] | cytosol | 2.3.1.85, 2.3.1.86, 4.2.1.58, 4.2.1.60, 4.2.1.61 | - | -
Dodecanoyl-[acyl-carrier protein]:malonyl-CoA | NADH + H+ + (2E)-Dodecenoyl-[acp] -> NAD + Dodecanoyl-ACP | cytosol | 1.3.1.9, 2.3.1.86 | - | -
dodecanoyl-[acyl-carrier-protein]:malonyl-[acyl-carrier-protein] | H+ + Dodecanoyl-ACP + Malonyl-acyl-carrierprotein- -> CO2 + 3-oxotetradecanoyl-acp + ACP | cytosol | 2.3.1.41, 2.3.1.85, 2.3.1.86, 2.3.1.179, 2.3.1.180 | - | -
(3R)-3-Hydroxytetradecanoyl-[acyl-carrier-protein]:NADP+ | NADPH + H+ + 3-oxotetradecanoyl-acp -> NADP + HMA | cytosol | 1.1.1.100, 2.3.1.85, 2.3.1.86 | - | -
(3R)-3-Hydroxypalmitoyl-[acyl-carrier-protein] hydro-lyase | HMA <-> H2O + (2E)-Tetradecenoyl-[acp] | cytosol | 2.3.1.85, 2.3.1.86, 4.2.1.61 | - | -
Tetradecanoyl-[acyl-carrier protein]:malonyl-CoA | NADH + H+ + (2E)-Tetradecenoyl-[acp] -> NAD + Myristoyl-ACP | cytosol | 1.3.1.9, 2.3.1.86 | - | -
Tetradecanoyl-[acyl-carrier protein]:malonyl-[acyl-carrier-protein] | H+ + Myristoyl-ACP + Malonyl-acyl-carrierprotein- -> CO2 + 3-oxohexadecanoyl-acp + ACP | cytosol | 2.3.1.41, 2.3.1.85, 2.3.1.86, 2.3.1.179, 2.3.1.180 | - | -
(3R)-3-Hydroxypalmitoyl-[acyl-carrier-protein]:NADP+ oxidoreductase | NADPH + H+ + 3-oxohexadecanoyl-acp -> NADP + R-3-hydroxypalmitoyl-acyl-carrierprotein- | cytosol | 1.1.1.100, 2.3.1.85, 2.3.1.86 | - | -
(3R)-3-Hydroxypalmitoyl-[acyl-carrier-protein] hydro-lyase | R-3-hydroxypalmitoyl-acyl-carrierprotein- <-> H2O + (2E)-Hexadecenoyl-[acp] | cytosol | 2.3.1.85, 2.3.1.86, 4.2.1.61 | - | -
Hexadecanoyl-[acyl-carrier protein]:malonyl-CoA | NADH + H+ + (2E)-Hexadecenoyl-[acp] -> NAD + hexadecanoyl-acp | cytosol | 1.3.1.9, 2.3.1.86 | - | -
butyryl-[acyl-carrier protein]:malonyl-[acyl-carrier-protein] | H+ + Butyryl-ACP + Malonyl-acyl-carrierprotein- -> CO2 + 3-Oxohexanoyl-[acp] + ACP | cytosol | 2.3.1.41, 2.3.1.85, 2.3.1.86, 2.3.1.179, 2.3.1.180 | - | -
(3R)-3-Hydroxyhexanoyl-[acyl-carrier-protein]:NADP+ oxidoreductase | NADPH + H+ + 3-Oxohexanoyl-[acp] -> NADP + D-3-Hydroxyhexanoyl-[acp] | cytosol | 1.1.1.100, 2.3.1.85, 2.3.1.86 | - | -
(3R)-3-Hydroxybutanoyl-[acyl-carrier-protein] hydro-lyase | D-3-Hydroxyhexanoyl-[acp] <-> H2O + (2E)-Hexenoyl-[acp] | cytosol | 2.3.1.85, 2.3.1.86, 4.2.1.58 | - | -
Hexanoyl-[acyl-carrier protein]:malonyl-CoA | NADH + H+ + (2E)-Hexenoyl-[acp] -> NAD + Hexanoyl-ACP | cytosol | 1.3.1.9, 2.3.1.86 | - | -
hexanoyl-[acyl-carrier protein]:malonyl-[acyl-carrier-protein] | H+ + Hexanoyl-ACP + Malonyl-acyl-carrierprotein- -> CO2 + 3-oxooctanoyl-acp + ACP | cytosol | 2.3.1.41, 2.3.1.85, 2.3.1.86, 2.3.1.179, 2.3.1.180 | - | -
(3R)-3-Hydroxyoctanoyl-[acyl-carrier-protein]:NADP+ oxidoreductase | NADPH + H+ + 3-oxooctanoyl-acp -> NADP + (R)-3-Hydroxyoctanoyl-[acyl-carrier protein] | cytosol | 1.1.1.100, 2.3.1.85, 2.3.1.86 | - | -
(3R)-3-Hydroxybutanoyl-[acyl-carrier-protein] hydro-lyase | (R)-3-Hydroxyoctanoyl-[acyl-carrier protein] <-> H2O + (2E)-Octenoyl-[acp] | cytosol | 2.3.1.85, 2.3.1.86, 4.2.1.58, 4.2.1.59, 4.2.1.61 | - | -
Octanoyl-[acyl-carrier protein]:malonyl-CoA | NADH + H+ + (2E)-Octenoyl-[acp] -> NAD + Octanoyl-ACP | cytosol | 1.3.1.9, 2.3.1.86 | - | -
Acyl-[acyl-carrier-protein]:malonyl-[acyl-carrier-protein] | H+ + Malonyl-acyl-carrierprotein- + Acetyl-ACP -> CO2 + Acetoacetyl-ACP + ACP | cytosol | 2.3.1.41, 2.3.1.85, 2.3.1.86, 2.3.1.179, 2.3.1.180 | - | -
(3R)-3-Hydroxybutanoyl-[acyl-carrier protein]:NADP+ oxidoreductase | NADP + (R)-3-Hydroxybutanoyl-[acyl-carrier protein] <-> NADPH + H+ + Acetoacetyl-ACP | cytosol | 1.1.1.100, 2.3.1.85, 2.3.1.86 | - | -
(3R)-3-Hydroxybutanoyl-[acyl-carrier-protein] hydro-lyase | (R)-3-Hydroxybutanoyl-[acyl-carrier protein] <-> H2O + But-2-enoyl-[acyl-carrier protein] | cytosol | 4.2.1.58 | - | -
Butyryl-[acyl-carrier protein]:malonyl-CoA | NADH + H+ + But-2-enoyl-[acyl-carrier protein] -> NAD + Butyryl-ACP | cytosol | 1.3.1.9, 2.3.1.86 | - | -
3oxoacyl-acp reductase (c18:0) | NADPH + H+ + 3-Oxostearoyl-[acp] -> NADP + 3-Hydroxystearoyl-[acp] | cytosol | 1.1.1.100 | - | -
3hydroxyacyl-acp dehydratase (c18:0) | H2O + (2E)-Octadecenoyl-[acp] -> 3-Hydroxystearoyl-[acp] | cytosol | 4.2.1.- | - | -
rxn07579 | NADH + H+ + (2E)-Octadecenoyl-[acp] -> NAD + Stearoyl-[acyl-carrier protein] | cytosol | 1.3.1.- | - | -